One subsystem of GCF_964062635.1_Pediococcus_ethanolidurans_CIRM-BIA2669_protein_gapfilled_noO2_appliedMedium (Shinzen31/models_gapfilled), a genome-scale metabolic model of an organism or community that the file does not name: 6 reactions and 2 genes.
The model file names no subsystems; reactions are grouped by the subsystem or pathway that their identifiers have in BiGG, VMH, KEGG or MetaCyc, so a group may be only a fragment of its pathway.

1. L-Tyrosine:2-oxoglutarate aminotransferase, EC 2.6.1.1, 2.6.1.5, 2.6.1.57
   2-Oxoglutarate + L-Tyrosine ⇌ p-hydroxyphenylpyruvate + L-Glutamate  (cytosol)
   Genes: WP_216753899.1 or WP_216762672.1

2. 6-amino-6-deoxyfutalosine hydrolase, EC 3.2.2.-, 3.2.2.30
   3-{3-[(2R,3S,4R,5R)-5-(6-amino-9H-purin-9-yl)-3,4-dihydroxytetrahydrofuran-2-yl]propanoyl}benzoate + H2O ⇌ Dehypoxanthine futalosine + Adenine  (cytosol)
   Rhea 33080, 33082; MetaNetX MNXR113989

3. R08588, EC 1.21.-.-
   Dehypoxanthine futalosine → 2 H+ + Cyclic de-hypoxanthine futalosine  (cytosol)
   MetaNetX MNXR112114

4. Chorismate hydroxymutase, EC 5.4.4.2, 5.4.99.6
   Chorismate ⇌ Isochorismate  (cytosol)
   Rhea 18988; MetaNetX MNXR100784

5. all-trans-polyprenyl diphosphate:1,4-dihydroxy-2-naphthoate polyprenyltransferase, EC 2.5.1.74
   1-4-Dihydroxy-2-naphthoate + Farnesylfarnesylgeraniol ⇌ CO2 + PPi + 2dmmq7  (cytosol)
   Rhea 30102; MetaNetX MNXR109715, MNXR135432

6. (1R,6R)-6-hydroxy-2-succinylcyclohexa-2,4-diene-1-carboxylate hydrolyase (2-succinylbenzoate-forming), EC 4.2.1.113
   SHCHC → H2O + Succinylbenzoate  (cytosol)
   Rhea 10197, 10199; MetaNetX MNXR108605

Subsystem: Ubiquinone and other terpenoid-quinone biosynthesis